AGORA2 Mycobacterium abscessus 5S 0422: Purine synthesis
Organism: Mycobacterium abscessus 5S 0422
12 reactions and 17 genes.
Reactions are grouped by the subsystem they have in other AGORA2 strains.

1. adenylsuccinate lyase (ADSL1r), EC 4.3.2.2
   N6-(1,2-Dicarboxyethyl)-AMP ⇌ AMP + Fumarate  (cytoplasm)
   Genes: HK05_RS23455
   Rhea 16856; KEGG R01083; MetaNetX MNXR95493

2. adenylosuccinate lyase (ADSL2r), EC 4.3.2.2
   (S)-2-[5-Amino-1-(5-phospho-D-ribosyl)imidazole-4-carboxamido]succinate ⇌ 5-Amino-1-(5-Phospho-D-ribosyl)imidazole-4-carboxamide + Fumarate  (cytoplasm)
   Genes: HK05_RS23455
   MetaNetX MNXR95494

3. Phosphoribosylaminoimidazolecarboxamide Formyltransferase (AICART), EC 2.1.2.3
   10-Formyltetrahydrofolate + 5-Amino-1-(5-Phospho-D-ribosyl)imidazole-4-carboxamide ⇌ 5-Formamido-1-(5-phospho-D-ribosyl)imidazole-4-carboxamide + 5,6,7,8-Tetrahydrofolate  (cytoplasm)
   Genes: 1001731.3.863_12.peg
   Rhea 22195; KEGG R04560; MetaNetX MNXR95639

4. IMP Cyclohydrolase (IMPC), EC 2.1.2.3, 3.5.4.10
   Water + IMP ⇌ 5-Formamido-1-(5-phospho-D-ribosyl)imidazole-4-carboxamide  (cytoplasm)
   Genes: 1001731.3.863_12.peg
   Rhea 18448; KEGG R01127; MetaNetX MNXR100783

5. Glutamine Phosphoribosyldiphosphate Amidotransferase (GLUPRT), EC 2.4.2.14
   L-glutamine + Water + 5-Phospho-alpha-D-ribose 1-diphosphate → L-glutamate + Diphosphate + 5-Phospho-beta-D-ribosylamine  (cytoplasm)
   Genes: 1001731.3.471.peg
   Rhea 14908; KEGG R01072; MetaNetX MNXR100287

6. phosphoribosylglycinamide synthetase (PRAGS), EC 6.3.4.13
   ATP + Glycine + 5-Phospho-beta-D-ribosylamine → ADP + N1-(5-Phospho-D-ribosyl)glycinamide + proton + hydrogenphosphate  (cytoplasm)
   Genes: 1001731.3.442.peg
   MetaNetX MNXR69784

7. phosphoribosylglycinamide formyltransferase, irreversible (GARFTi), EC 2.1.2.2
   10-Formyltetrahydrofolate + N1-(5-Phospho-D-ribosyl)glycinamide → N2-Formyl-N1-(5-phospho-D-ribosyl)glycinamide + proton + 5,6,7,8-Tetrahydrofolate  (cytoplasm)
   Genes: 1001731.3.1113_4.peg or 1001731.3.3648_3.peg or 1001731.3.4707_4.peg or 1001731.3.862_3.peg
   MetaNetX MNXR2551

8. Phosphoribosylformylglycinamidine Synthase (PRFGS), EC 6.3.5.3
   ATP + N2-Formyl-N1-(5-phospho-D-ribosyl)glycinamide + L-glutamine + Water → ADP + 2-(Formamido)-N1-(5-phospho-D-ribosyl)acetamidine + L-glutamate + proton + hydrogenphosphate  (cytoplasm)
   Genes: 1001731.3.457_7.peg or 1001731.3.458_6.peg or 1001731.3.465_5.peg
   MetaNetX MNXR103165

9. phosphoribosylaminoimidazole synthase (PRAIS), EC 6.3.3.1
   ATP + 2-(Formamido)-N1-(5-phospho-D-ribosyl)acetamidine → ADP + 5-amino-1-(5-phospho-D-ribosyl)imidazole + 2 proton + hydrogenphosphate  (cytoplasm)
   Genes: 1001731.3.486_8.peg
   MetaNetX MNXR103157

10. Phosphoribosylaminoimidazole carboxylase (AIRC4), EC 4.1.1.21
   5-amino-1-(5-phospho-D-ribosyl)imidazole + ATP + Bicarbonate → 5-amino-1-(5-phospho-D-ribosyl)imidazole-4-carboxylate + ADP + proton + hydrogenphosphate  (cytoplasm)
   Genes: 1001731.3.3992_22.peg or 1001731.3.3993_9.peg
   MetaNetX MNXR79878

11. phosphoribosylaminoimidazolesuccinocarboxamide synthase (PRASCSi), EC 6.3.2.6
   5-amino-1-(5-phospho-D-ribosyl)imidazole-4-carboxylate + L-aspartate + ATP → (S)-2-[5-Amino-1-(5-phospho-D-ribosyl)imidazole-4-carboxamido]succinate + ADP + proton + hydrogenphosphate  (cytoplasm)
   Genes: 1001731.3.449_10.peg
   MetaNetX MNXR103158

12. GAR transformylase-T (GART), EC 2.1.2.-
   ATP + Formate + N1-(5-Phospho-D-ribosyl)glycinamide → ADP + N2-Formyl-N1-(5-phospho-D-ribosyl)glycinamide + proton + hydrogenphosphate  (cytoplasm)
   Genes: HK05_RS02835 or HK05_RS20280
   MetaNetX MNXR2552

Genes: HK05_RS23455, 1001731.3.863_12.peg, 1001731.3.3992_22.peg, 1001731.3.3993_9.peg, 1001731.3.1113_4.peg, 1001731.3.3648_3.peg, 1001731.3.4707_4.peg, 1001731.3.862_3.peg, HK05_RS02835, HK05_RS20280, 1001731.3.471.peg, 1001731.3.442.peg, 1001731.3.486_8.peg, 1001731.3.449_10.peg, 1001731.3.457_7.peg, 1001731.3.458_6.peg, 1001731.3.465_5.peg